Pentose phosphate pathway in an organism or community that the file does not name
Subsystem of Model Exported from COBRA Toolbox (emilpaulitz/PCM), a genome-scale metabolic model of an organism or community that the file does not name. It holds 10 reactions and 13 genes.

1. 6-Phosphogluconolactonase, EC 3.1.1.31
   H2O, water + Glucono-delta-lactone-6-phosphate => H+, proton + 6-Phospho-D-gluconate  (chloroplast)
   Genes: LOC4347654

2. ATP:D-fructose-6-phosphate 1-phosphotransferase, EC 2.7.1.11
   Adenosine 5-triphosphate + H+, proton + D-Fructose 6-phosphate => Adenosine 5-diphosphate + Fructose 1,6-bisphosphate  (chloroplast)
   Genes: LOC4348582

3. D-Ribose 1,5-phosphomutase, EC 5.4.2.2
   alpha-D-Ribose 1-phosphate <=> 2 H+, proton + D-Ribose 5-phosphate  (chloroplast)
   Genes: LOC4348230 or lcl_NC_029265.1_prot_XP_015614961.1_441

4. 6PG dehydrogenase, EC 1.1.1.44
   NAD+ + 6-Phospho-D-gluconate <=> NADH + CO2, carbon dioxide + Ribulose 5-phosphate  (chloroplast)
   Genes: LOC4350528

5. 6PG dehydrogenase, EC 1.1.1.44
   NADP+ + 6-Phospho-D-gluconate <=> NADPH + CO2, carbon dioxide + Ribulose 5-phosphate  (chloroplast)
   Genes: LOC4350528

6. 6-phospho-D-gluconate:NAD+ 2-oxidoreductase (decarboxylating), EC 1.1.1.343, 1.1.1.351
   NAD+ + 6-Phospho-D-gluconate => NADH + CO2, carbon dioxide + Ribulose 5-phosphate  (chloroplast)
   Genes: lcl_NC_029256.1_prot_XP_015610789.1_5563 or lcl_NC_029256.1_prot_XP_015610797.1_5564 or lcl_NC_029256.1_prot_XP_015615472.1_2620 or lcl_NC_029266.1_prot_XP_015616899.1_1512
   Note: Evidence and GPR from Uniprot or BRENDA

7. beta-D-glucose:NAD+ 1-oxoreductase, EC 1.1.1.47
   NAD+ + beta-D-Glucose => NADH + H+, proton + D-Glucono-1,5-lactone  (chloroplast)
   Genes: LOC4351870 or lcl_NC_029258.1_prot_XP_015628664.1_2750 or lcl_NC_029262.1_prot_XP_015647088.1_1244
   Note: Evidence and GPR from Uniprot or BRENDA

8. D-glucono-1,5-lactone lactonohydrolase, EC 3.1.1.17
   H2O, water + D-Glucono-1,5-lactone => D-Gluconic acid  (chloroplast)
   Note: Evidence and GPR from Uniprot or BRENDA

9. ATP:D-gluconate 6-phosphotransferase, EC 2.7.1.12
   Adenosine 5-triphosphate + D-Gluconic acid => Adenosine 5-diphosphate + 2 H+, proton + 6-Phospho-D-gluconate  (chloroplast)
   Genes: Potri.019G048200
   Note: Evidence and GPR from Uniprot or BRENDA

10. beta-D-glucose:NADP+ 1-oxoreductase, EC 1.1.1.47
   NADP+ + beta-D-Glucose => NADPH + H+, proton + D-Glucono-1,5-lactone  (chloroplast)
   Genes: LOC4351870 or lcl_NC_029258.1_prot_XP_015628664.1_2750 or lcl_NC_029262.1_prot_XP_015647088.1_1244
   Note: Evidence and GPR from Uniprot or BRENDA